Pathway: Streptomycin biosynthesis - Curtobacterium sp. MR_MD2014
KEGG pathway cum00521
Organism: Curtobacterium sp. MR_MD2014 (Prokaryotes > Bacteria > Actinomycetota > Curtobacterium)
Genes are placed on KEGG's reference pathway by orthology. The organism may not use every step.
Class: Metabolism > Biosynthesis of other secondary metabolites

Streptomycin is an aminocyclitol-aminoglycoside antibiotic produced by Streptomyces griseus. Streptomycin consists of aminocyclitol (streptidine), 6-deoxyhexose (streptose), and N-methyl-L-glucosamine moieties, which are formed by independent biosynthetic pathways. All of the moieties are derived from D-glucose. The streptidine moiety is synthesized via myo-inositol, which is then oxidized at C-1 and transaminated to give scyllo-inosamine. After phosphorylation, the compound is transamidinated by arginine. The same procedure is repeated at the C-3 position. The streptose moiety is made from D-glucose via a dTDP-glucose pathway. The exact biosynthetic route for the N-methyl-L-glucosamine moiety is unknown, though the biosynthetic gene cluster have been proposed.

dTDP-L-Rha biosynthesis, Glc-1P => dTDP-L-Rha (module M00793, complete in this genome):
Step 1: D-Glucose 1-phosphate => dTDP-glucose. dTTP + D-Glucose 1-phosphate <=> Diphosphate + dTDP-glucose (R02328, EC 2.7.7.24). Catalysed by glucose-1-phosphate thymidylyltransferase: NI26_10325.
Step 2: dTDP-glucose => dTDP-4-oxo-6-deoxy-D-glucose. dTDP-glucose <=> dTDP-4-oxo-6-deoxy-D-glucose + H2O (R06513, EC 4.2.1.46). Catalysed by dTDP-glucose 4,6-dehydratase: NI26_10345.
Step 3: dTDP-4-oxo-6-deoxy-D-glucose <=> dTDP-4-dehydro-beta-L-rhamnose (R06514, EC 5.1.3.13). Catalysed by dTDP-4-dehydrorhamnose 3,5-epimerase: NI26_10330.
Step 4: dTDP-4-dehydro-beta-L-rhamnose => dTDP-L-rhamnose. dTDP-L-rhamnose + NADP+ <=> dTDP-4-dehydro-beta-L-rhamnose + NADPH + H+ (R02777, EC 1.1.1.133). Catalysed by dTDP-4-dehydrorhamnose reductase: NI26_10350.

Further reactions:
- D-Glucose 1-phosphate <=> D-Glucose 6-phosphate (R08639, EC 5.4.2.2). Catalysed by phosphoglucomutase: NI26_03105.
- 1D-myo-Inositol 3-phosphate => myo-Inositol. 1D-myo-Inositol 3-phosphate + H2O <=> myo-Inositol + Orthophosphate (R01187, EC 3.1.3.25). Catalysed by myo-inositol-1(or 4)-monophosphatase: NI26_07605, NI26_11060.
- myo-Inositol => 2,4,6/3,5-Pentahydroxycyclohexanone. myo-Inositol + NAD+ <=> 2,4,6/3,5-Pentahydroxycyclohexanone + NADH + H+ (R01183, EC 1.1.1.18). Catalysed by myo-inositol 2-dehydrogenase / D-chiro-inositol 1-dehydrogenase: NI26_03980.
- D-Glucose => D-Glucose 6-phosphate. ATP + D-Glucose <=> ADP + D-Glucose 6-phosphate (R00299, EC 2.7.1.2). Catalysed by glucokinase: NI26_08085; glucokinase: NI26_00240, NI26_06290.

Compounds on the reference map, across all species:
D-Glucose; D-Glucose 6-phosphate; D-Glucose 1-phosphate; myo-Inositol; Streptomycin; dTDP-4-dehydro-beta-L-rhamnose; 2,4,6/3,5-Pentahydroxycyclohexanone; dTDP-glucose; Streptidine 6-phosphate; Streptomycin 6-phosphate; 1-Amino-1-deoxy-scyllo-inositol; Dihydrostreptomycin 6-phosphate; 1-Amino-1-deoxy-scyllo-inositol 4-phosphate; 1-Guanidino-1-deoxy-scyllo-inositol 4-phosphate; 1D-1-Guanidino-3-amino-1,3-dideoxy-scyllo-inositol; dTDP-L-rhamnose; dTDP-L-dihydrostreptose; 1D-myo-Inositol 3-phosphate; 1-Guanidino-1-deoxy-scyllo-inositol; 1D-1-Guanidino-1-deoxy-3-dehydro-scyllo-inositol; O-(1->4)-alpha-L-Dihydrostreptosyl-streptidine 6-phosphate; NDP-N-methyl-L-glucosamine; N1-Amidinostreptamine 6-phosphate; dTDP-4-oxo-6-deoxy-D-glucose

Modules complete in this genome:
- dTDP-L-Rha biosynthesis, Glc-1P => dTDP-L-Rha (M00793)

Related pathways:
- Polyketide sugar unit biosynthesis
